A KEGG organism pathway
Organism: Burkholderia pseudomallei NAU35A-3 (Prokaryotes > Bacteria > Betaproteobacteria > Burkholderia)
The steps and any description are KEGG's general ones. This genome's genes are matched to them by orthology.

Reactions:
di-trans,poly-cis-Undecaprenyl diphosphate => di-trans,poly-cis-Undecaprenyl phosphate. di-trans,poly-cis-Undecaprenyl diphosphate + H2O <=> di-trans,poly-cis-Undecaprenyl phosphate + Orthophosphate (R05627, EC 3.6.1.27). Catalysed by undecaprenyl-diphosphatase: uppP (BBU_2921), BBU_806; undecaprenyl-diphosphatase: BBU_3614.

The pathway described above: Teichoic acid biosynthesis - Burkholderia pseudomallei NAU35A-3
KEGG pathway bpsa00552
Class: Metabolism > Glycan biosynthesis and metabolism

Teichoic acids (TAs) are a class of cell surface glycopolymers found in the cell wall of Gram-positive bacteria. They are anionic polymers consisting of glycerol phosphate (GroP) or ribitol phosphate (RboP) repeat units linked by phosphodiester bonds. There are two types of teichoic acids: wall teichoic acid (WTA), which is attached to peptidoglycan by a disaccharide linkage unit, and lipoteichoic acid (LTA), which is attached to the plasma membrane by the Glc-DAG anchor. The repat units of both WTA and LTA may further be modified by glycosyl residues and/or D-alanine esters, generating structural variations.
